AGORA2 Staphylococcus aureus subsp aureus CGS00: Nucleotide interconversion
Organism: Staphylococcus aureus subsp aureus CGS00
67 reactions and 30 genes.

1. 2,3-Cyclic UMP 3-nucleotidohydrolase, EC 3.1.4.16
   2,3-cyclic UMP(1-) + H2O → 3-UMP(2-) + H+  (cytosol)
   Genes: CGSSA00_RS24865 or CGSSA00_RS19990

2. 2,3-Cyclic CMP 3-nucleotidohydrolase, EC 3.1.4.16
   2,3-Cyclic CMP + H2O → 3-cmp + H+  (cytosol)
   Genes: CGSSA00_RS24865 or CGSSA00_RS19990

3. 2,3-Cyclic AMP 3-nucleotidohydrolase, EC 3.1.4.16
   2,3-Cyclic AMP + H2O → 3-AMP(2-) + H+  (cytosol)
   Genes: CGSSA00_RS24865 or CGSSA00_RS19990

4. 2,3-Cyclic GMP 3-nucleotidohydrolase, EC 3.1.4.16
   2,3-Cyclic GMP + H2O → 3-GMP + H+  (cytosol)
   Genes: CGSSA00_RS19990 or CGSSA00_RS24865

5. Adenylate Kinase, EC 2.7.4.3
   AMP + ATP ⇌ 2 ADP  (cytosol)
   Genes: 543538.3.2031_17.peg

6. adenylate kinase (Inorganic triphosphate), EC 2.7.4.3
   AMP + triphosphate(5-) ⇌ ADP + Diphosphate  (cytosol)
   Genes: CGSSA00_RS25665

7. Adentylate Kinase (GTP), EC 2.7.4.10, 2.7.4.4
   AMP + GTP ⇌ ADP + GDP  (cytosol)
   Genes: 543538.3.2031_17.peg

8. Adenylate Cyclase, EC 4.6.1.1
   ATP → 3,5-cyclic AMP(1-) + Diphosphate  (cytosol)
   Genes: CGSSA00_RS24755 or CGSSA00_RS24755

9. ADPribose Diphosphatase, EC 3.6.1.13
   ADPribose + H2O → AMP + 2 H+ + alpha-D-Ribose 5-phosphate  (cytosol)
   Genes: CGSSA00_RS15705

10. 3, 5-Bisphosphate Nucleotidase, EC 3.1.3.7, 3.1.3.97
   H2O + adenosine 3,5-bismonophosphate(4-) → AMP + phosphate  (cytosol)

11. ATPcytidine 5-Phosphotransferase, EC 2.7.1.213, 2.7.1.48
   ATP + Cytidine → ADP + CMP + H+  (cytosol)
   Genes: CGSSA00_RS16270

12. cytidine kinase (GTP), EC 2.7.1.213, 2.7.1.48
   Cytidine + GTP → CMP + GDP + H+  (cytosol)
   Genes: CGSSA00_RS16270

13. Cytidylate Kinase (CMP), EC 2.7.4.14, 2.7.4.25
   ATP + CMP ⇌ ADP + CDP  (cytosol)
   Genes: CGSSA00_RS15595

14. adenylate kinase (CTP)
   AMP + CTP ⇌ ADP + CDP  (cytosol)
   Genes: 543538.3.2031_17.peg

15. Nucleoside-Diphosphate Kinase (ATP:CDP), EC 2.7.4.6
   ATP + CDP ⇌ ADP + CTP  (cytosol)
   Genes: CGSSA00_RS15535

16. ribonucleoside-triphosphate reductase (CTP), EC 1.17.4.2
   CTP + Reduced thioredoxin → dCTP + H2O + Oxidized thioredoxin  (cytosol)
   Genes: CGSSA00_RS19000

17. adenylate kinase (dCTP)
   AMP + dCTP ⇌ ADP + dCDP  (cytosol)
   Genes: 543538.3.2031_17.peg

18. Cytidylate Kinase (dCMP), EC 2.7.4.13, 2.7.4.14, 2.7.4.25
   ATP + dCMP ⇌ ADP + dCDP  (cytosol)
   Genes: CGSSA00_RS15595

19. Nucleoside-Diphosphate Kinase (ATP:dCDP), EC 2.7.4.6
   ATP + dCDP ⇌ ADP + dCTP  (cytosol)
   Genes: CGSSA00_RS15535

20. Ribonucleoside-Diphosphate Reductase (CDP), EC 1.17.4.1
   CDP + Reduced thioredoxin → dCDP + H2O + Oxidized thioredoxin  (cytosol)
   Genes: CGSSA00_RS21645 and CGSSA00_RS21650 and CGSSA00_RS21640

21. Deoxyuridine Kinase (ATP:Deoxyuridine), EC 2.7.1.145, 2.7.1.21
   ATP + Deoxyuridine → ADP + dUMP + H+  (cytosol)
   Genes: CGSSA00_RS27555

22. Thymidylate Synthase, EC 2.1.1.45
   dUMP + 5,10-Methylenetetrahydrofolate → 7,8-Dihydrofolate + dTMP  (cytosol)
   Genes: 543538.3.63_20.peg

23. DTMP Kinase, EC 2.7.4.12, 2.7.4.13, 2.7.4.9
   ATP + dTMP → ADP + dTDP  (cytosol)
   Genes: CGSSA00_RS23695

24. adenylate kinase (dTTP)
   AMP + dTTP ⇌ ADP + dTDP  (cytosol)
   Genes: 543538.3.2031_17.peg

25. Nucleoside-Diphosphate Kinase (ATP:dTDP), EC 2.7.4.6
   ATP + dTDP ⇌ ADP + dTTP  (cytosol)
   Genes: CGSSA00_RS15535

26. Deoxyuridine Phosphorylase, EC 2.4.2.1, 2.4.2.2, 2.4.2.3, 2.4.2.4
   Deoxyuridine + phosphate ⇌ 2-Deoxy-D-ribose 1-phosphate + uracil  (cytosol)
   Genes: (CGSSA00_RS19945 or CGSSA00_RS27660) or CGSSA00_RS27645

27. Inosine hydrolase, EC 3.2.2.8
   H2O + Inosine → Hypoxanthine + D-ribose  (cytosol)
   Genes: CGSSA00_RS20455

28. Nucleoside-Diphosphate Kinase (ATP:GDP), EC 2.7.4.6
   ATP + GDP ⇌ ADP + GTP  (cytosol)
   Genes: CGSSA00_RS15535

29. Nucleoside-Diphosphate Kinase (ATP:UDP), EC 2.7.4.6
   ATP + UDP ⇌ ADP + UTP  (cytosol)
   Genes: 543538.3.105_16.peg

30. CTP Synthase (NH3), EC 6.3.4.2
   ATP + Ammonium + UTP → ADP + CTP + 2 H+ + phosphate  (cytosol)
   Genes: CGSSA00_RS27600

31. UTPcytidine 5-phosphotransferase, EC 2.7.1.48
   Cytidine + UTP → CMP + H+ + UDP  (cytosol)
   Genes: CGSSA00_RS16270

32. ribonucleoside-triphosphate reductase (UTP), EC 1.17.4.2
   Reduced thioredoxin + UTP → dUTP + H2O + Oxidized thioredoxin  (cytosol)
   Genes: CGSSA00_RS19000

33. adenylate kinase (dUTP)
   AMP + dUTP ⇌ ADP + dUDP  (cytosol)
   Genes: 543538.3.2031_17.peg

34. Nucleoside-Diphosphate Kinase (ATP:dUDP), EC 2.7.4.6
   ATP + dUDP ⇌ ADP + dUTP  (cytosol)
   Genes: CGSSA00_RS15535

35. Uridine triphosphate:AMP phosphotransferase, EC 2.7.4.10
   AMP + UTP ⇌ ADP + UDP  (cytosol)
   Genes: 543538.3.2031_17.peg

36. 5-Nucleotidase (AMP), EC 3.1.3.5
   AMP + H2O → Adenosine + phosphate  (cytosol)
   Genes: CGSSA00_RS19650

37. Purine-Nucleoside Phosphorylase (Adenosine), EC 2.4.2.1
   Adenosine + phosphate ⇌ Adenine + alpha-D-Ribose 1-phosphate  (cytosol)
   Genes: CGSSA00_RS27660 or CGSSA00_RS19945

38. Purine-Nucleoside Phosphorylase (Xanthosine), EC 2.4.2.-, 2.4.2.1
   phosphate + xanthosine ⇌ alpha-D-Ribose 1-phosphate + Xanthine  (cytosol)
   Genes: CGSSA00_RS27660 or CGSSA00_RS19945

39. Ribonucleoside-Diphosphate Reductase (ADP), EC 1.17.4.1
   ADP + Reduced thioredoxin → dADP + H2O + Oxidized thioredoxin  (cytosol)
   Genes: CGSSA00_RS21640 and CGSSA00_RS21650 and CGSSA00_RS21645

40. adenylate kinase (dATP)
   AMP + dATP ⇌ ADP + dADP  (cytosol)
   Genes: 543538.3.2031_17.peg

41. guanylate kinase (GMPdATP), EC 2.7.4.8
   dATP + GMP ⇌ dADP + GDP  (cytosol)
   Genes: CGSSA00_RS22760

42. Nucleoside-Diphosphate Kinase (ATP:dADP), EC 2.7.4.6
   ATP + dADP ⇌ ADP + dATP  (cytosol)
   Genes: CGSSA00_RS15535

43. ATP:AMP Phosphotransferase Ec:2.7.4.11
   ATP + dAMP(2-) ⇌ ADP + dADP  (cytosol)
   Genes: CGSSA00_RS25665

44. Ribonucleoside-Diphosphate Reductase (GDP), EC 1.17.4.1
   GDP + Reduced thioredoxin → dGDP + H2O + Oxidized thioredoxin  (cytosol)
   Genes: CGSSA00_RS21640 and CGSSA00_RS21650 and CGSSA00_RS21645

45. adenylate kinase (dGTP)
   AMP + dGTP ⇌ ADP + dGDP  (cytosol)
   Genes: 543538.3.2031_17.peg

46. Deoxyguanylate Kinase (dGMP:ATP), EC 2.7.4.12, 2.7.4.13, 2.7.4.8
   ATP + dGMP ⇌ ADP + dGDP  (cytosol)
   Genes: CGSSA00_RS22760

47. Nucleoside-Diphosphate Kinase (ATP:dGDP), EC 2.7.4.6
   ATP + dGDP ⇌ ADP + dGTP  (cytosol)
   Genes: CGSSA00_RS15535

48. Ribonucleoside-Diphosphate Reductase (UDP), EC 1.17.4.1
   Reduced thioredoxin + UDP → dUDP + H2O + Oxidized thioredoxin  (cytosol)
   Genes: CGSSA00_RS21645 and CGSSA00_RS21650 and CGSSA00_RS21640

49. ribonucleoside-triphosphate reductase (ATP), EC 1.17.4.2
   ATP + Reduced thioredoxin → dATP + H2O + Oxidized thioredoxin  (cytosol)
   Genes: CGSSA00_RS19000

50. ribonucleoside-triphosphate reductase (GTP), EC 1.17.4.2
   GTP + Reduced thioredoxin → dGTP + H2O + Oxidized thioredoxin  (cytosol)
   Genes: CGSSA00_RS19000

51. Thymidine Kinase (ATP:Thymidine), EC 2.7.1.145, 2.7.1.21
   ATP + Thymidine → ADP + dTMP + H+  (cytosol)
   Genes: CGSSA00_RS27555

52. uridylate kinase (UMP), EC 2.7.4.22
   ATP + UMP → ADP + UDP  (cytosol)

53. Adenylosuccinate Synthase, EC 6.3.4.4
   L-aspartate + GTP + IMP → N6-(1,2-Dicarboxyethyl)-AMP + GDP + 2 H+ + phosphate  (cytosol)
   Genes: 543538.3.848.peg

54. ITPcytidine 5-phosphotransferase, EC 2.7.4.14
   Cytidine + ITP(3-) → CMP + H+ + IDP(3-)  (cytosol)
   Genes: CGSSA00_RS15595

55. Nucleoside-Diphosphate Kinase (ATP:IDP), EC 2.7.4.6
   ATP + IDP(3-) ⇌ ADP + ITP(3-)  (cytosol)
   Genes: CGSSA00_RS15535

56. Deoxyadenosine Kinase, EC 2.7.1.145, 2.7.1.74, 2.7.1.76
   ATP + 2-deoxyadenosine → ADP + dAMP(2-) + H+  (cytosol)
   Genes: (CGSSA00_RS24095 or CGSSA00_RS24100) and (CGSSA00_RS24095 or CGSSA00_RS24100)

57. 5-Nucleotidase (dAMP), EC 3.1.3.5, 3.1.3.89
   dAMP(2-) + H2O → 2-deoxyadenosine + phosphate  (cytosol)
   Genes: CGSSA00_RS19650

58. Guanylate Kinase (GMP:ATP), EC 2.7.4.8
   ATP + GMP ⇌ ADP + GDP  (cytosol)
   Genes: CGSSA00_RS22760

59. GMP Reductase, EC 1.7.1.7
   GMP + 2 H+ + NADPH → IMP + NADP+ + Ammonium  (cytosol)
   Genes: 543538.3.1621.peg

60. IMP Dehydrogenase, EC 1.1.1.205
   H2O + IMP + NAD+ → H+ + NADH + Xanthosine 5-phosphate  (cytosol)
   Genes: 543538.3.1184_19.peg

61. GMP Synthase, EC 6.3.5.2
   ATP + L-glutamine + H2O + Xanthosine 5-phosphate → AMP + L-glutamate + GMP + 2 H+ + Diphosphate  (cytosol)
   Genes: 543538.3.1183_17.peg

62. 5-Nucleotidase (GMP), EC 3.1.3.5
   GMP + H2O → Guanosine + phosphate  (cytosol)
   Genes: CGSSA00_RS19650

63. Guanosine ribohydrolase, EC 3.2.2.1
   Guanosine + H2O → Guanine + D-ribose  (cytosol)
   Genes: CGSSA00_RS20455

64. 5-Nucleotidase (XMP), EC 3.1.3.5
   H2O + Xanthosine 5-phosphate → phosphate + xanthosine  (cytosol)
   Genes: CGSSA00_RS19650

65. Xanthosine hydrolase, EC 3.2.2.8
   H2O + xanthosine → D-ribose + Xanthine  (cytosol)
   Genes: CGSSA00_RS20455

66. 5-Nucleotidase (dGMP), EC 3.1.3.5, 3.1.3.89
   dGMP + H2O → Deoxyguanosine + phosphate  (cytosol)
   Genes: CGSSA00_RS19650

67. ATP:Deoxyguanosine 5-Phosphotransferase, EC 2.7.1.113
   ATP + Deoxyguanosine → ADP + dGMP + H+  (cytosol)
   Genes: (CGSSA00_RS24095 or CGSSA00_RS24100) and (CGSSA00_RS24100 or CGSSA00_RS24095)

Genes: CGSSA00_RS24865, CGSSA00_RS19990, 543538.3.2031_17.peg, CGSSA00_RS25665, CGSSA00_RS24755, CGSSA00_RS15705, 543538.3.848.peg, CGSSA00_RS27600, CGSSA00_RS16270, CGSSA00_RS15595, CGSSA00_RS24095, CGSSA00_RS24100, CGSSA00_RS22760, CGSSA00_RS23695, CGSSA00_RS27555, CGSSA00_RS19945, CGSSA00_RS27660, CGSSA00_RS27645, 543538.3.1621.peg, 543538.3.1183_17.peg, CGSSA00_RS20455, 543538.3.1184_19.peg, CGSSA00_RS15535, 543538.3.105_16.peg, CGSSA00_RS19650, CGSSA00_RS21640, CGSSA00_RS21650, CGSSA00_RS21645, CGSSA00_RS19000, 543538.3.63_20.peg